Cysteine and methionine metabolism in an organism or community that the file does not name
Subsystem of Model Exported from COBRA Toolbox (jensenlab/BacterAI), a genome-scale metabolic model of an organism or community that the file does not name. It holds 12 reactions and 12 genes.
The model file names no subsystems; reactions are grouped by the subsystem or pathway that their identifiers have in BiGG, VMH, KEGG or MetaCyc, so a group may be only a fragment of its pathway.

1. serine O-acetyltransferase (R00586), EC 2.3.1.30
   Acetyl-CoA + L-Serine => CoA + O-Acetyl-L-serine  (cytosol)
   Genes: SGO_0345

2. O3-Acetyl-L-serine acetate-lyase (adding hydrogen sulfide) (R00897), EC 2.5.1.47
   H2S + O-Acetyl-L-serine <=> Acetate + L-Cysteine  (cytosol)
   Genes: SGO_0606

3. O-Acetyl-L-homoserine acetate-lyase (adding methanethiol) (R01287), EC 2.5.1.49
   H2S + O-Acetyl-L-homoserine <=> Acetate + Homocysteine  (cytosol)
   Genes: SGO_1334

4. O-Acetyl-L-homoserine succinate-lyase (adding cysteine) (R03217), EC 2.5.1.48
   L-Cysteine + O-Acetyl-L-homoserine <=> Acetate + H+ + Cystathionine  (cytosol)
   Genes: SGO_1636

5. Beta-cystathionase (R01286), EC 4.4.1.13
   H2O + Cystathionine => Ammonium + Pyruvate + Homocysteine  (cytosol)
   Genes: SGO_1635

6. 5-Methyltetrahydropteroyltri-L-glutamate:L-homocysteine (R04405), EC 2.1.1.14
   Homocysteine + 5-Methyltetrahydropteroyltri-L-glutamate => L-Methionine + Tetrahydropteroyltri-L-glutamate  (cytosol)
   Genes: SGO_0310 or SGO_0747

7. ATP:L-methione S-adenosyltransferase (R00177), EC 2.5.1.6
   H2O + ATP + L-Methionine => Phosphate + PPi + S-Adenosyl-L-methionine + H+  (cytosol)
   Genes: SGO_0987

8. S-Adenosyl-L-methionine:DNA (cytosine-5-)-methyltransferase (R04858), EC 2.1.1.37
   S-Adenosyl-L-methionine + DNA cytosine => S-Adenosyl-homocysteine + H+ + DNA 5-methylcytosine  (cytosol)
   Genes: SGO_0643

9. S-Adenosyl-L-homocysteine homocysteinylribohydrolase (R00194), EC 3.2.2.9
   H2O + S-Adenosyl-homocysteine => Adenine + S-Ribosylhomocysteine  (cytosol)
   Genes: SGO_1466

10. S-(5-deoxy-D-ribos-5-yl)-L-homocysteine homocysteine-lyase[(4S)-4,5-dihydroxypentan-2,3-dione-forming] (R01291), EC 4.4.1.21
   S-Ribosylhomocysteine => Homocysteine + (S)-4,5-Dihydroxypentane-2,3-dione  (cytosol)
   Genes: SGO_0592

11. L-Cysteine L-homocysteine-lyase (deaminating) (R00782), EC 4.4.1.13
   H2O + L-Cysteine => Ammonium + Pyruvate + H+ + H2S  (cytosol)
   Genes: SGO_1635

12. Acetyl-CoA:L-homoserine O-acetyltransferase (R01776), EC 2.3.1.31
   Acetyl-CoA + L-Homoserine <=> CoA + O-Acetyl-L-homoserine  (cytosol)
   Genes: SGO_1002